AGORA2 Escherichia coli KTE120: Exchange/demand reaction
Organism: Escherichia coli KTE120
582 reactions and 114 genes.

- ATP + Water → ADP + proton + hydrogenphosphate in the cytosol. Demand for ATP, Cytosolic, no gene assigned.
- → DNA replication in the cytosol. DNA replication, encoded by unknown gene and WII_RS08140 and WII_RS21745 and WII_RS14330 and unknown gene and (WP_000059111.1 or WII_RS18300) and WII_RS17775 and (WII_RS01950 or WP_001281242.1) and unknown gene and WII_RS08900 and unknown genes and (WP_000126648.1 or WII_RS13700 or WII_RS16585) and WII_RS17175 and unknown gene and WII_RS11450 and unknown gene and (WP_000072067.1 or WII_RS18315) and WII_RS01125 and WII_RS10965 and (WP_000710158.1 or WII_RS21575 or WII_RS06505 or WP_000918827.1) and WII_RS21810 and WII_RS18305.
- → Protein biosynthesis in the cytosol. Protein biosynthesis, encoded by WII_RS12760 and WII_RS05155 and WII_RS20320 and WII_RS19965 and WII_RS20355 and WII_RS16950 and WII_RS23890 and WII_RS20375 and WII_RS20350 and WII_RS20380 and WII_RS20330 and WII_RS15855 and WII_RS21100 and WII_RS10945 and WII_RS08950 and WII_RS20280 and WII_RS09915 and WII_RS04355 and WII_RS18680 and WII_RS20315 and WII_RS20340 and WII_RS20345 and WII_RS20335 and WII_RS21000 and WII_RS01175 and WII_RS20770 and WII_RS21580 and WII_RS18685 and WII_RS20995 and WII_RS20295 and WII_RS20310 and (WII_RS03835 or WII_RS20390) and WII_RS05145 and WII_RS20285 and WII_RS05135 and WII_RS20300 and WII_RS20290 and WII_RS15865 and WII_RS19065 and WII_RS20360 and WII_RS20305 and WII_RS05140 and WII_RS20400 and (WII_RS22635 or WII_RS16230) and WII_RS20325 and WII_RS20370 and WII_RS20180 and WII_RS11040 and WII_RS20395 and WII_RS20365 and unknown gene and WII_RS20405 and WII_RS00385 and WII_RS02675 and WII_RS16955 and (WII_RS20450 or WP_000004473.1) and WII_RS15585 and WII_RS20415 and WII_RS05505 and WII_RS20765 and unknown gene and WII_RS16945 and WII_RS23905 and WII_RS15850 and WII_RS23625 and WII_RS19060 and unknown gene and WII_RS12770 and WII_RS18295 and WII_RS09730 and WII_RS13080 and (WII_RS17170 or WII_RS03830) and WII_RS05150 and WII_RS11440 and WII_RS20175 and WII_RS04405 and unknown gene.
- → RNA transcription in the cytosol. RNA transcription, encoded by WII_RS16935 and unknown genes and WII_RS00115 and (WII_RS21570 or WP_000437371.1) and WII_RS16940 and WII_RS23900 and WII_RS20410 and WII_RS01480 and WII_RS21625 and (WII_RS21080 or WP_001031057.1) and (WII_RS18290 or WP_000239730.1).
Boundary reactions, cytosol, leaves the system: 4-Hydroxy-benzyl alcohol; 5-deoxyribose; 5-Methylthio-D-ribose; S-Adenosyl-4-methylthio-2-oxobutanoate; glycolaldehyde; Hydroquinone; Sodium; Biotin; 5-Deoxyadenosine; glycine betaine; KDO(2)-lipid IV(A) with laurate; [ThiS protein].
Boundary reactions, cytosol, both ways: 4,5-dihydroxy-2,3-pentanedione; Produced biomass; 5,6-Dimethylbenzimidazole; Sulfur; Thiocarboxy-[ThiS protein].
Boundary reactions, extracellular space, both ways: 1,5-Diaminopentane; 1-hydroxy S-ibuprofen; 1-hydroxy S-ibuprofen-glucuronide; 1-OH-midazolam-glucuronide; 1-OH-midazolam; 2-Dehydro-3-deoxy-D-gluconate; 2-Demethylmenaquinone 8; 2-hydroxy-atorvastatin-acid / ortho-hydroxy-atorvastatin acid; 2-hydroxy-atorvastatin-acyl-glucuronide; 2-hydroxy-atorvastatin-lactone / ortho-hydroxy-atorvastatin lactone; 2-hydroxy-atorvastatin-lactone-glucuronide; 2-hydroxy-S-ibuprofen; 2-hydroxy S-ibuprofen-glucuronide; 2-Hydroxyphenylacetate; 2-Oxobutanoate; 2-Hydroxycarbamazepine; 2-Hydroxy Carbamazepine Glucuronide; 2-Hydroxymetronidazole; 2-Hydroxymetronidazole Glucuronide; L-dopa; 3-hydroxy S-ibuprofen; 3-hydroxy S-ibuprofen-glucuronide; 3-methoxy-acetaminophen; 3-Hydroxycarbamazepine; 3-Hydroxy Carbamazepine Glucuronide; 3-Hydroxydesloratadine; 3-Hydroxydesloratadine Glucuronide; 3-Hydroxy N-Desethylamiodarone (3-Hydroxy_MDEA) (M8); 3-Hydroxy N-Desethylamiodarone Glucuronide (3-Hydroxy_MDEA_Glc) (M15); 3-Hydroxymorphinan; 3-Hydroxymorphinan O-Glucuronide; 4-Aminobutanoate; 4-Aminobenzoate; 4-Dehydroxytempol; 4-Dehydroxytempol 1-O-Glucuronide; 4-OH-midazolam-glucuronide; (4-hydroxyphenyl)acetaldehyde; 4-Hydroxydiclofenac; 4-Hydroxydiclofenac Glucuronide; 4-Hydroxybenzyl Ketoprofen; 4-Hydroxybenzyl Ketoprofen Glucuronide; 4-Hydroxy Levamisole (M1); 4-Hydroxy Levamisole Glucuronide; 4-Hydroxymethamphetamine; 4-Hydroxymethamphetamine Glucuronide; 4-Hydroxypropanolol; 4-Hydroxypropranolol Glucuronide; 4-Hydroxytriazolam; 4-Hydroxy Triazolam Glucuronide; 4-Hydroxyvoriconazole; 4-Hydroxyvoriconazole Glucuronide; 4-OH-midazolam; 5-Aminosalicylic Acid (Mesalamine); 5-Fluorouracil; 5-Methyltetrahydrofolate; 5-Hydroxy-Sulfapyridine; 5-Hydroxy-Sulfapyridine-O-Glucuronide; 5-hydroxy-fluvastatin; 5-hydroxy-fluvastatin-glucuronide; 6-beta-OH-gliclazide; 6-beta-OH-gliclazide-glucuronide; 6-hydroxy-fluvastatin; 6-hydroxy-fluvastatin-glucuronide; 7-Aminoclonazepam; 7-beta-OH-gliclazide; 7-beta-OH-gliclazide-glucuronide; 7-Dehydrochenodeoxycholate; 3alpha,12alpha-Dihydroxy-7-oxo-5beta-cholanate; 7-hydroxy-Efavirenz; 7-hydroxy-Efavirenz Glucuronide; 8,14-Dihydroxyefavirenz; 8,14-Dihydroxyefavirenz Glucuronide; 8-hydroxy-Efavirenz; 8-hydroxy-Efavirenz Glucuronide; chenodeoxycholate; L-cysteate(1-); N-Hydroxylated Phenacetin; N-Hydroxylated Phenacetin Glucuronide; R-6-Hydroxywarfarin; R-6-Hydroxywarfarin Glucuronate; R-7-Hydroxywarfarin; R-7-Hydroxy Warfarin Glucuronate; R-8-Hydroxywarfarin; R-8-Hydroxywarfarin Glucuronate; S-4-Hydroxywarfarin; S-4-Hydroxywarfarin Glucuronate; S-6-Hydroxywarfarin; S-6-Hydroxywarfarin Glucuronate; Acetate; N-Acetyl-5-Aminosalicylic Acid; Acetyl 4-Aminobenzoylglycine; Acetyl 4-Aminobenzoylglycine Glucuronide; Acetoacetate; Acetaldehyde; N-acetyl-D-glucosamine; N-Acetylisoniazid; acetaminophen/ paracetamol; Acetaminophen Glucuronide; Acetaminophen glucuronide; Adenosine; Adenosylcobalamin; 2-Oxoglutarate; D-alanine; L-alanine; L-alanyl-L-aspartate; L-alanyl-L-glutamine; L-alanyl-L-glutamate; L-alanylglycine; L-alanyl-L-histidine; L-alanyl-L-leucine; L-alanyl-L-threonine; Allantoin; 4-Hydroxyalprazolam; 4-Hydroxyalprazolam Glucuronide; Alpha-Hydroxyalprazolam; Alpha-Hydroxyalprazolam Glucuronide; Desmethylalfentanil (AM14); Desmethylalfentanil Glucuronide (AM14 Glucuronide); AM1c (cyclosporine); AM1c-glucuronide (cyclosporine); N-(4-Hydroxyphenyl)Propanamide (AM5); N-(4-Hydroxyphenyl)Propanamide Glucuronide (AM5 Glucuronide); Desmethylnoralfentanil (AM6); Desmethylnoralfentanil Glucuronide (AM6 Glucuronide); Amiodarone; Carboxylamiodarone (M12); Carboxylamiodarone Glucuronide (M19); Amiodarone Glucuronide (M16); 4-Aminobenzoylglycine; 4-Aminobenzoylglycine Glucuronide; Oxidation Product Of M3 M6; Amantadine M6 Glucuronide; 7-Amino Nitrozepam; L-arabinose; Arbutin; L-arginine; L-asparagine; arsenite; arsenate; L-aspartate; atorvastatin-acid; atorvastatin-acyl-glucuronide / G2; atorvastatin-ether-glucuronide -G1; atorvastatin-lactone; atorvastatin-lactone-ether-glucuronide / G3; (Bis-(P-Hydroxyphenyl)-Pyridyl-2-Methane; Bis-(P-Hydroxy-Phenyl)-Pyridyl-2-Methane Glucuronide; BILR 355; BILR M10; BILR M12.
Boundary reactions, extracellular space, both ways: BILR M14; BILR M15; BILR M16; BILR M7; Bosentan; Bosentan Glucuronide; Biotin; Butyrate; butanesulfonate; benzoate; Benzoic Acid Glucuronide; Benzamide; calcium(2+); S-carboxy ibuprofen; S-carboxy ibuprofen glucuronide; Cob(I)alamin; Cob(II)alamin; Carbamazepine; Carbamazepine Glucuronide; Cadmium; CD6168; CD6168 Glucuronide; L-cysteinylglycine; Chloramphenicol; Chloramphenicol 3-Glucuronide; Choline; Cholate; Citrate; Chloride; Celecoxib; Carboxycelecoxib; Carboxycelecoxib Glucuronide; Celecoxib Glucuronide; Clopidogrel Carboxylic Acid; Clopidogrel Acyl-Beta-D-Glucuronide; Carbon dioxide; Co2+; L-Carnitine; cerivastatin-M1; cerivastatin-M23; cytosine; crotonobetaine; Cu2+; cerivastatin-M1-glucuronide; cerivastatin-M23-glucuronide; Cyanate; Cytidine; Clonazepam; Deaminated Amiodarone (M5); Deaminated Amiodarone Glucuronide (M14); 2-deoxyadenosine; Diclofenac; Diclofenac Acyl Glucuronide; deoxycholic acid; Deoxycytidine; Di-N-Desethylamiodarone (DDEA); Di-N-Desethylamiodarone Glucuronide Conjugate (DDEA_Glc); Desmethylastemizole; Desmethylastemozole Glucuronide; Gemcitabine; 2,2-Difluorodeoxyuridine; glycochenodeoxycholate; Deoxyguanosine; 2,3-dihydroxicinnamic acid; 3-(2,3-Dihydroxyphenyl)propanoate; Digoxin; Digoxin 16-Glucuronide; Deoxyinosine; Deleobuvir; Deleobuvir Glucuronide; Dimethylamine; Dimethyl sulfide; Dimethyl sulfoxide; 5-O-Desmethyl Donepezil; 6-O-Desmethyldonepezil; Donepezil Metabolite M11; Donepezil Metabolite M12; Donepezil Metabolite M13; Donepezil Metabolite M14; Donepezil Metabolite M9; Etravarine Dihydroxylated (M4, M5, M6); Etravarine Dihydroxylated Glucuronide; Dihydroxyvoriconazole; Dihydroxyvoriconazole Glucuronide; Dopamine; 2-deoxy-D-ribose; Deoxyuridine; Dextrorphan; Dextrorphan O-Glucuronide; Efavirenz; Efavirenz Glucuronide; Eltrombopag; Eltrombopag Glucuronide (M2); Eltrombopag M3 (Glucuronide Conjugate); Eltrombopag M4 (Glucuronide Conjugate); Estradiol c; 17beta-estradiol 3-glucosiduronic acid; Estriol c; 16-Glucuronide-estriol; Estrone cytosol; estrone 3-glucosiduronic acid; ethanesulfonate; Ethanol; Ezetimibe; Ezetimibe Glucuronide; formaldehyde; 5-Fluorocytosine; Fe2+; Fe3+; Ferrichrome; Folate; Formate; D-Fructose; D-Fructuronate; L-Fucose 1-phosphate; Fumarate; fluvastatin; fluvstatin-glucuronide; des-isopropyl-dihydro-fluvastatin-tetranor; des-isopropyl-dihydro-fluvastatin-tetranor-glucuronide; D-Glucose 6-phosphate; D-Galactose; D-Galactarate; D-Galactonate; galactitol; D-Galacturonate; D-Glucosamine; gamma-butyrobetaine; glycocholate; glucuronide-conjugate of 3-methoxy-acetaminophen; D-glucose; D-gluconate; D-glucarate(2-); D-glucuronate; L-glutamine; Galantamine; Galantamine Glucuronide; L-glutamate; Glycine; Glycyl-L-asparagine; Glycyl-L-aspartate; glycine betaine; Glycerol; Glycerol 3-phosphate; glycolate; Gly-Cys; Glycyl-L-glutamine; Glycyl-L-glutamate; Glycylleucine; Glycyl-L-methionine.
Boundary reactions, extracellular space, both ways: Glycylphenylalanine; Glycylproline; Glycyl-L-tyrosine; Gemfibrozil; Gemfibrozil 1-O-Beta-Glucuronide; Gemfibrozil M1 (4-Ring Hydroxylated Metabolite); Gemfibrozil M2 (Benzyl Alcohol Metabolite); Gemfibrozil M3 (Benzoic Acid Metabolite); M3 Glucuronide; M2 Glucuronide; M1 Glucuronide; Guanosine; glucuronide-thiomethyl-acetaminophen conjugate; proton; Hydrogen; Water; Hexadecanoate (n-C16:0); hexanesulfonate; Hg2+; L-histidine; Hesperetin; Hesperetin 3,7-Diglucuronide; Hesperetin 3-O-Glucuronide (Aglycone Of Hesperidin); Hesperetin 3-O-Sulfate; Hesperetin 3-O-Glucuronide 7-Sulfate; Hesperetin 7-O-Glucuronide (Aglycone Of Hesperidin); Hesperetin 7-O-Sulfate; Hesperetin 7-O-Glucuronide 3-Sulfate; Hypoxanthine; ibuprofen-S; ibuprofen acyl glucuronide; L-Idonate; L-isoleucine; Indomethacin; Indomethacin Glucuronide; indole-3-acetate; Indole; Inosine; Indinavir; Indanyl Glucuronide M1; Isethionic acid; Isoniazid; Isosorbide 5-Mononitrate; Isosorbide 5-Mononitrate 2-Beta-D-Glucuronide; potassium; Ketoprofen (2-(3-Benzoylphenyl)Propionic Acid); Ketoprofen Glucuronide; D-lactate; L-lactate; Lactulose; Lactose; L-leucine; Losartan-E3174/ losartan-M6; Losartan; Losartan-N1-glucuronide; Losartan-M4 (glucuronide derivative); Losartan-N2-glucuronide / Losartan-M7; L-lysine; L-malate; Maltose; Maltohexaose; maltotriose; D-Mannose; D-Mannose 6-phosphate; mannotriose (beta-1,4); Midazolam; Midazolam Glucuronide; Midazolam-Glucuronide; Melibiose; methanol; D-Methionine; L-methionine; L-methionyl-L-alanine; L-methionine-R-sulfoxide; L-Methionine Sulfoxide; magnesium; Misonidazole; Misonidazole Glucuronide; Mn2+; D-Mannitol; 3-(n-Morpholino)Propanesulfonic Acid; Menaquinone 7; Menaquinone 8; Morphine; Morphine 3-Glucuronide; Morphine 6-Glucuronide; methanesulfonate; Metronidazole; Metronidazole Beta-D-Glucuronide; Sodium; Nicotinate; Nicotinamide; Nitrosochloramphenicol; Ammonium; NMN; Nitrite; Nitrate; Nisoldipine (M5); Nisoldipine (M5) Glucuronide; Norverapamil; Norverapamil Glucuronide; Nitrazepam, Benzalin, Neozepam; O2; octadecanoate (n-C18:0); O-Desmethylepigalantamine; O-Desmethylepigalantamine Glucuronide; O-Desmethylgalantamine; O-Desmethylgalantamine Glucuronide; Etravarine Monohydroxylated (M1, M2, M3); Etravarine Monohydroxylated Glucuronide (M7); P-Hydroxyphenobarbital; Phenobarbital O-Glucuronide; Ornithine; oxalate(2-); phenylacetate; Lead; p-Cresol; L-phenylalanine; Protoheme; p-hydroxyphenylpropionic acid; 3-(3-Hydroxyphenyl)Propionate Glucuronide; Phenacetin Glucuronide; hydrogenphosphate; Pimelate; (R)-Pantothenate; Propionate; Diphosphate; Phenylpropanoate; L-proline; Probenecid; Probenecid Acyl Beta-D-Glucuronide; Prontosil; Prontosil Glucuronide; Propranolol; Propranolol Glucuronide; Paroxetine Mi; Paroxetine Mii; Paroxetine Mii Glucuronide; Paroxetine Mi Glucuronide; Putrescine; pitavastatin; pitavastatin-glucuronide; pravastatin; pravastatin glucuronide; Pyridoxamine; Pyridoxal; Pyridoxine; R406; Lactam N-Glucuronide Of R406; R529.
Boundary reactions, extracellular space, both ways: Glucuronide R529; R788 (Fostamatinib); Regorafenib; regorafenib-N-ß-glucuronide; Repaglinide; Repaglinide Acyl-Beta-D-Glucuronide; D-ribose; Riboflavin; L-Rhamnose; SKF 104557 (N-Despropyl Ropinirole); SKF 104557 Carbamyl Glucuronide; SKF 96990; SKF 96990 Glucuronide; Hydroxy Ropinirole; SKF 89124 Glucuronide; rosuvastatin; rosuvastatin-glucuronide; Salicin; Sb-611855 (Intermediate Of M3); Sb_Y (Intermediate Of M4); D-glucitol; SCH 488128; SCH 57871; SCH 57871 Glucuronide; selenate; selenite; D-serine; L-serine; Nw 1689 (N-Dealkylated Safinamide); Nw 1689 Acyl Glucuronide; Sulfathiazole; Sulfathiazole Glucuronide; Siroheme; simvastatin-acyl-glucuronide; 2-Sulfamoylacetylphenol; 2-Sulfamoylacetylphenol Glucuronide; simvastatin dihydroxy acid form; SN-38; SN38 glucuronide; sulfate; Spermidine; Sulfinpyrazone; Sulfinpyrazone Glucuronide; Sulfinpyrazone Sulfone; Sulfinpyrazone Sulfone Glucuronide; Sitagliptin; Sitagliptin M3 (Ether Glucuronide Conjugate Of A Hydroxylated Derivative); Sitagliptin M4 (N-Carbomyl Glucuronide Conjugate); Stachyose; Succinate; Sucrose; sulfoacetate; D-Tagaturonate; N-(2-Methyl-3-Chlorophenyl)-Anthranilic Acid; Taurine; taurocholate; taurochenodeoxycholate; Taurodeoxycholic acid; Troglitazone; Troglitazone Glucuronide; 5,6,7,8-Tetrahydrofolate; Thiamin; L-threonine; thiomethyl-sulphoxide-conjugate-acetaminophen; Thymidine; Tolfenamic Acid; Tolfenamic Acid 1A; Tolfenamic Acid 1B; Tolfenamic Acid 1X; Tolfenamic Acid 2; Tolfenamic Acid 2A; Tolfenamic Acid 3; Tolfenamic Acid 4; N-(2-Hydroxymethyl-3-Chlorophenyl)-Anthranilic Acid; N-(2-Hydroxymethyl-3-Chloro-4-Hydroxyphenyl)-Anthranilic Acid; N-(2-Formyl-3-Chlorophenyl) Anthranilic Acid; N-(2-Methyl-3- Chloro-4-Hydroxyphenyl)-Anthranilic Acid; Tolfenamic Acid M4A; N-(2-Methyl-3-Chloro-5-Hydroxyphenyl)-Anthranilic Acid; Tolfenamic Acid M5A; Tolfenamic Acid M5B; N-(2-Carboxy-3-Chlorophenyl)-Anthranilic Acid; N-(2-Methyl-3-Chloro-4-Metoxyphenyl)-Anthranilic Acid; Telmisartan; Telmisartan Glucuronide; trimethylamine; thiomethyl-conjugate-acetaminophen; Trimethylamine N-oxide; Tolcapone; Tolcapone N-Acetyl Amino Metabolite; Tolcapone N-Acetyl Amino Glucuronide; Tolcapone Amine Derivative; Tolcapone Amine Glucuronide; Tolcapone 3-Beta-D-Glucuronide; Tempol 1-O-Glucuronide And 4-O-Glucoside; Tempol 4-O-Glucoside; Tempol 4-O-Glucuronide; Tempol Hydroxylamine; Trehalose; L-tryptophan; thiomethyl-sulphoxide-acetaminophen-glucuronide; thiosulfate(2-); tetradecanoate (n-C14:0); L-tyrosine; uracil; Uridine; L-valine; Xanthine; xanthosine; aldehydo-D-xylose; Zinc.